One subsystem of 795 (SBRG/Pseudomonas_putida_GEMs), a genome-scale metabolic model of an organism or community that the file does not name: 4 reactions and 4 genes.
The model file names no subsystems; reactions are grouped by the subsystem or pathway that their identifiers have in BiGG, VMH, KEGG or MetaCyc, so a group may be only a fragment of its pathway.

- 3-Ureidoisobutyrate + H2O + 2 H+ -> L-3-Amino-isobutanoate + CO2 + Ammonium in the cytosol. beta ureidopropionase (EC 3.5.1.6), encoded by PP_4034.
- 5-Hydroxy-2-oxo-4-ureido-2,5-dihydro-1H-imidazole-5-carboxylate + H+ -> Allantoin + CO2 in the cytosol. 2 oxo 4 hydroxy 4 carboxy 5 ureidoimidazoline decarboxylase alltn R producing, encoded by PP_s0001.
- Allantoin (alltn__R_c) <-> Allantoin (alltn_c) in the cytosol. allantoin racemase (EC 5.1.99.3), encoded by PP_4310.
- H2O + O2 + Urate -> 5-Hydroxyisourate + Hydrogen peroxide + H+ in the cytosol. uricase (EC 1.7.3.3), encoded by PP_3099.

Subsystem: Alternate Carbon and Nitrogen source, Nucleotide Metabolism